Lysine Biosynthesis DAP Pathway in Listeria monocytogenes EGD
Subsystem of Listeria monocytogenes EGD-e SEED model (ModelSEED/ProjectNotebooks), a genome-scale metabolic model of Listeria monocytogenes EGD. It holds 7 reactions and 7 genes.

- NADP + tetrahydrodipicolinate <=> NADPH + H+ + Dihydrodipicolinate in the cytosol. 2,3,4,5-Tetrahydrodipicolinate:NADP+ oxidoreductase (EC 1.3.1.26), encoded by peg.1898.
- H2O + N-acetyl-LL-2,6-diaminopimelate <=> Acetate + LL-2,6-Diaminopimelate in the cytosol. N6-Acetyl-LL-2,6-diaminoheptanedioate amidohydrolase (EC 3.5.1.47), encoded by peg.1004.
- LL-2,6-Diaminopimelate <=> meso-2,6-Diaminopimelate in the cytosol. LL-2,6-Diaminoheptanedioate 2-epimerase (EC 5.1.1.7), encoded by peg.2009.
- H+ + meso-2,6-Diaminopimelate => CO2 + L-Lysine in the cytosol. meso-2,6-Diaminoheptanedioate carboxy-lyase (EC 4.1.1.20), encoded by peg.1943.
- 2-Oxoglutarate + N-acetyl-LL-2,6-diaminopimelate <=> L-Glutamate + L-2-Acetamido-6-oxopimelate in the cytosol. Acetyl-L,L-diaminopimelate aminotransferase (EC 2.6.1.-), encoded by peg.998.
- H2O + Acetyl-CoA + tetrahydrodipicolinate <=> CoA + L-2-Acetamido-6-oxopimelate in the cytosol. Acetyl-CoA:L-2,3,4,5-tetrahydrodipicolinate N2-acetyltransferase (EC 2.3.1.89), encoded by peg.1003.
- Pyruvate + L-Aspartate4-semialdehyde => 2 H2O + H+ + Dihydrodipicolinate in the cytosol. L-Aspartate-4-semialdehyde hydro-lyase (adding pyruvate and (EC 4.2.1.52), encoded by peg.1427.